Pathway: Cationic antimicrobial peptide (CAMP) resistance - Klebsiella ornithinolytica B6
KEGG pathway ror01503
Organism: Klebsiella ornithinolytica B6 (Prokaryotes > Bacteria > Enterobacteria > Klebsiella)
Genes are placed on KEGG's reference pathway by orthology. The organism may not use every step.
Class: Human Diseases > Drug resistance: antimicrobial

Cationic antimicrobial peptides (CAMPs) play an important role in host defense against microbial infection and are key components of the innate immune response. These are found among all classes of life ranging from prokaryotes to humans. In addition to the natural peptides, thousands of synthetic variants have been produced. CAMPs weaken the integrity of the bacterial inner and outer membranes and subsequently kill bacterial cells. On the other hand, bacteria have developed a number of mechanisms against CAMPs. These resistance mechanisms include decreased affinity to CAMPs by substitution of anionic cell surface constituents with cationic molecules; biosynthesis and crosslinking of cell envelope components; external trapping mechanisms that bind or neutralize the CAMPs by direct secretion of proteins, or the release of CAMPs binding molecules from the host cell surface; membrane efflux pumps; and production of peptidases.

Interactions and regulation (reference wiring, genes placed by orthology)
- C18G peptide activates RORB6_08960 [phoQ].
- RORB6_08960 [phoQ] activates RORB6_08955 [phoP].
- RORB6_08955 [phoP] induces expression of pagP, RORB6_20115 [arnB], RORB6_20120 [arnC], RORB6_20125 [arnA], RORB6_20130 [arnD], arnT, RORB6_20140 [arnE], RORB6_20145 [arnF] and RORB6_02465 [pmrD].
- RORB6_02465 [pmrD] activates RORB6_11160 [basR].
- RORB6_11160 [basR] induces expression of RORB6_20115 [arnB], RORB6_20120 [arnC], RORB6_20125 [arnA], RORB6_20130 [arnD], arnT, RORB6_20140 [arnE], RORB6_20145 [arnF] and RORB6_11155 [eptA].
- RORB6_11165 [basS] activates RORB6_11160 [basR].
- RORB6_08160 [sapA] binds RORB6_08165 [sapB].
- RORB6_08175 [sapD] binds RORB6_08165 [sapB].
- RORB6_08180 [sapF] binds RORB6_08170 [sapC].
- RORB6_14145 [cutF] activates cpxA.
- cpxA activates RORB6_18205 [cpxR].
- RORB6_18205 [cpxR] induces expression of amiC/RORB6_00595 [amiABC]/RORB6_16735 [amiABC], RORB6_09100 [ldtA_B_C_E], RORB6_14295 [degP], RORB6_18485 [dsbA], RORB6_20685 [PPIA] and RORB6_05990 [marA].
- RORB6_05990 [marA] induces expression of RORB6_12270 [acrA]/RORB6_13000 [acrA]/RORB6_19110 [acrA], RORB6_12265 [acrB]/RORB6_13005 [acrB]/RORB6_19105 [acrB] and tolC.
- RORB6_12270 [acrA]/RORB6_13000 [acrA]/RORB6_19110 [acrA] binds RORB6_12265 [acrB]/RORB6_13005 [acrB]/RORB6_19105 [acrB].
- The complex of RORB6_12270 [acrA]/RORB6_13000 [acrA]/RORB6_19110 [acrA] + RORB6_12265 [acrB]/RORB6_13005 [acrB]/RORB6_19105 [acrB] binds tolC.
- RORB6_14205 [lpxA] activates KDO2-lipid A.

Genes
- RORB6_08960: sensor protein PhoQ [K07637; EC 2.7.13.3]
- RORB6_08955: DNA-binding transcriptional regulator PhoP [K07660]
- RORB6_19810: phosphoethanolamine transferase [K12975; EC 2.7.8.42]
- pagP (RORB6_03255): phospholipid:lipid A palmitoyltransferase [K12973; EC 2.3.1.251]
- pagP (RORB6_11790): phospholipid:lipid A palmitoyltransferase [K12973; EC 2.3.1.251]
- RORB6_20115: UDP-4-amino-4-deoxy-L-arabinose--oxoglutarate aminotransferase [K07806; EC 2.6.1.87]
- RORB6_20120: undecaprenyl phosphate 4-deoxy-4-formamido-L-arabinose transferase [K10012; EC 2.4.2.53]
- RORB6_20125: bifunctional UDP-glucuronic acid decarboxylase/UDP-4-amino-4-deoxy-L-arabinose formyltransferase [K10011; EC 2.1.2.13, 1.1.1.305]
- RORB6_20130: 4-deoxy-4-formamido-L-arabinose-phosphoundecaprenol deformylase ArnD [K13014; EC 3.5.1.-]
- arnT (RORB6_20135): 4-amino-4-deoxy-L-arabinose transferase [K07264; EC 2.4.2.43]
- RORB6_20140: 4-amino-4-deoxy-L-arabinose-phosphoundecaprenol flippase subunit ArnE [K12962]
- RORB6_20145: putative 4-amino-4-deoxy-L-arabinose-phosphoundecaprenol flippase subunit ArnF [K12963]
- RORB6_02465: signal transduction protein PmrD [K19238]
- RORB6_11165: sensor protein BasS/PmrB [K07643; EC 2.7.13.3]
- RORB6_11160: DNA-binding transcriptional regulator BasR [K07771]
- RORB6_11155: metal dependent hydrolase [K03760; EC 2.7.8.43]
- RORB6_08160: antimicrobial peptide ABC transporter periplasmic binding protein SapA [K19226]
- RORB6_08165: Peptide transport system permease protein sapB [K19227]
- RORB6_08170: antimicrobial peptide ABC transporter permease SapC [K19228]
- RORB6_08175: antimicrobial peptide ABC transporter ATP-binding protein [K19229]
- RORB6_08180: antimicrobial peptide ABC system ATP-binding protein SapF [K19230]
- RORB6_14145: lipoprotein involved with copper homeostasis and adhesion [K06079]
- cpxA (RORB6_18210): two-component sensor protein [K07640; EC 2.7.13.3]
- RORB6_18205: DNA-binding transcriptional regulator CpxR [K07662]
- RORB6_00595: N-acetylmuramoyl-l-alanine amidase I [K01448; EC 3.5.1.28]
- RORB6_16735: N-acetylmuramoyl-l-alanine amidase II [K01448; EC 3.5.1.28]
- amiC (RORB6_23435): N-acetylmuramoyl-L-alanine amidase [K01448; EC 3.5.1.28]
- RORB6_09100: L,D-transpeptidase [K19236]
- RORB6_14295: serine endoprotease [K04771; EC 3.4.21.107]
- RORB6_18485: periplasmic protein disulfide isomerase I [K03673; EC 1.8.4.15]
- RORB6_20685: peptidyl-prolyl cis-trans isomerase A (rotamase A) [K03767; EC 5.2.1.8]
- RORB6_05990: DNA-binding transcriptional activator MarA [K13632]
- RORB6_12270: RND family efflux transporter MFP subunit [K03585]
- RORB6_13000: membrane fusion protein of RND family multidrug efflux pump [K03585]
- RORB6_19110: RND family efflux transporter MFP subunit [K03585]
- RORB6_12265: putative acridine efflux pump [K18138]
- RORB6_13005: multidrug efflux system protein AcrB [K18138]
- RORB6_19105: RND efflux system [K18138]
- tolC (RORB6_22070): outer membrane channel protein [K12340]
- RORB6_14205: UDP-N-acetylglucosamine acyltransferase [K00677; EC 2.3.1.129]
